Folate metabolism in Staphylococcus aureus PPUKM 332 2009
Subsystem of AGORA2 Staphylococcus aureus PPUKM 332 2009, a genome-scale metabolic model of Staphylococcus aureus PPUKM 332 2009, version 2.01. It holds 24 reactions and 20 genes.

- chorismate + L-glutamine -> 4-amino-4-deoxychorismate + L-glutamate in the cytosol. 4-amino-4-deoxychorismate synthase (EC 2.6.1.85), encoded by 1235276.3.794_21.peg or 1235276.3.795_22.peg.
- 4-amino-4-deoxychorismate -> 4-Aminobenzoate + proton + Pyruvate in the cytosol. 4-aminobenzoate synthase (EC 4.1.3.38), encoded by 1235276.3.796.peg.
- 2-Amino-4-hydroxy-6-hydroxymethyl-7,8-dihydropteridine + 4-Aminobenzoate -> Dihydropteroate + Water in the cytosol. dihydropteroate synthase (EC 2.5.1.15), encoded by C767_RS0102780.
- ATP + Dihydropteroate + L-glutamate -> ADP + 7,8-Dihydrofolate + proton + hydrogenphosphate in the cytosol. dihydrofolate synthase (EC 6.3.2.12), encoded by 1235276.3.1776_11_19.peg.
- 7,8-Dihydrofolate + Nicotinamide adenine dinucleotide phosphate <-> Folate + Nicotinamide adenine dinucleotide phosphate - reduced in the cytosol. dihydrofolate reductase (EC 1.5.1.3), encoded by C767_RS0102235 or C767_RS0107255.
- 7,8-Dihydrofolate + proton + Nicotinamide adenine dinucleotide phosphate - reduced <-> Nicotinamide adenine dinucleotide phosphate + 5,6,7,8-Tetrahydrofolate in the cytosol. Dihydrofolate Reductase (EC 1.5.1.3), encoded by 1235276.3.1479_12.peg or 1235276.3.460_12.peg.
- ATP + L-glutamate + 5,6,7,8-Tetrahydrofolate -> ADP + proton + hydrogenphosphate + Tetrahydrofolyl-[Glu](2) in the cytosol. TetrahydrofolateL-glutamate gamma-ligase (ADP-forming) (EC 6.3.2.17), encoded by 1235276.3.1776_11_19.peg.
- ATP + Formate + 5,6,7,8-Tetrahydrofolate -> 10-Formyltetrahydrofolate + ADP + hydrogenphosphate in the cytosol. Formate-Tetrahydrofolate Ligase (EC 6.3.2.17), encoded by C767_RS0109005.
- 10-Formyltetrahydrofolate + ATP + 4 L-glutamate -> 10-formyltetrahydrofolate-[Glu](5) + ADP + 3 Water + proton + hydrogenphosphate in the cytosol. Folylpolyglutamate Synthetase (10Fthf) (EC 6.3.2.17), encoded by C767_RS0108670 and C767_RS0108670.
- Water + 5,10-Methenyltetrahydrofolate <-> 10-Formyltetrahydrofolate + proton in the cytosol. Methenyltetrahydrofolate Cyclohydrolase (EC 3.5.4.9), encoded by C767_RS0109005 or (C767_RS0105315 and C767_RS0105315).
- 2-Amino-4-hydroxy-6-hydroxymethyl-7,8-dihydropteridine diphosphate + 4-Aminobenzoate -> Dihydropteroate + Diphosphate in the cytosol. dihydropteroate synthase (EC 2.5.1.15), encoded by 1235276.3.576.peg.
- 7,8-dihydroneopterin 3-triphosphate(4-) + 3 Water -> Dihydroneopterin + 2 proton + 3 hydrogenphosphate in the cytosol. alkaline phosphatase (Dihydroneopterin) (EC 3.1.3.1), encoded by C767_RS0114270.
- Dihydroneopterin -> 2-Amino-4-hydroxy-6-hydroxymethyl-7,8-dihydropteridine + glycolaldehyde in the cytosol. dihydroneopterin aldolase (EC 4.1.2.25), encoded by 1235276.3.577_7.peg.
- 2-Amino-4-hydroxy-6-hydroxymethyl-7,8-dihydropteridine + ATP -> 2-Amino-4-hydroxy-6-hydroxymethyl-7,8-dihydropteridine diphosphate + AMP + proton in the cytosol. 2-amino-4-hydroxy-6-hydroxymethyldihydropteridine diphosphokinase (EC 2.7.6.3), encoded by 1235276.3.578.peg.
- meso-2,6-Diaminoheptanedioate + Water + Nicotinamide adenine dinucleotide phosphate <-> proton + L-2-Amino-6-oxopimelate + Nicotinamide adenine dinucleotide phosphate - reduced + Ammonium in the cytosol. Meso-diaminopimelate D-dehydrogenase (EC 1.4.1.16), encoded by 1235276.3.1450.peg.
- 7,8-dihydroneopterin 3-triphosphate(4-) + Water -> Dihydroneopterin monophosphate + proton + Diphosphate in the cytosol. Dihydroneopterin triphosphate pyrophosphatase (EC 3.6.1.-), no gene assigned.
- Dihydroneopterin monophosphate + Water -> Dihydroneopterin + hydrogenphosphate in the cytosol. Dihydroneopterin monophosphate dephosphorylase (EC 3.6.1.-), no gene assigned.
- 5-formyltetrahydrofolate(2-) + ATP -> ADP + 5,10-Methenyltetrahydrofolate + hydrogenphosphate in the cytosol. 5-Formethyltetrahydrofolate Cyclo-Ligase (EC 6.3.3.2), encoded by C767_RS0108115.
- 5,10-Methylenetetrahydrofolate + Nicotinamide adenine dinucleotide phosphate <-> 5,10-Methenyltetrahydrofolate + Nicotinamide adenine dinucleotide phosphate - reduced in the cytosol. Methylenetetrahydrofolate Dehydrogenase (NADP) (EC 1.5.1.5), encoded by C767_RS0105315 and C767_RS0105315.
- 5-Methyltetrahydrofolate + Nicotinamide adenine dinucleotide phosphate <-> 2 proton + 5,10-Methylenetetrahydrofolate + Nicotinamide adenine dinucleotide phosphate - reduced in the cytosol. methylenetetrahydrofolate reductase NADPH2 (EC 1.5.1.20), encoded by C767_RS0101995.
- GTP + Water -> Formamidopyrimidine nucleoside triphosphate in the cytosol. GTP 7, 8-8, 9-Dihydrolase (EC 3.5.4.16), encoded by C767_RS0103100.
- Formamidopyrimidine nucleoside triphosphate + Water -> 2,5-Diaminopyrimidine nucleoside triphosphate + Formate + proton in the cytosol. Formamidopyrimidine Nucleoside Triphosphate 7, 8-8, 9-Dihydrolase (EC 3.5.4.16), encoded by C767_RS0103100.
- 2,5-Diaminopyrimidine nucleoside triphosphate -> 2,5-Diamino-6-(5-triphosphoryl-3,4-trihydroxy-2-oxopentyl)- amino-4-oxopyrimidine in the cytosol. GTP 7, 8-8, 9-Dihydrolase (EC 3.5.4.16), encoded by C767_RS0103100.
- 7,8-dihydroneopterin 3-triphosphate(4-) + Water -> 2,5-Diamino-6-(5-triphosphoryl-3,4-trihydroxy-2-oxopentyl)- amino-4-oxopyrimidine in the cytosol. 2-Amino-4-Hydroxy-6- (Erythro-1, 2, 3-Trihydroxypropyl) Dihydropteridine Triphosphate 7, 8-8, 9-Dihydrolase (EC 3.5.4.16), encoded by C767_RS0103100.

Genes: 1235276.3.796.peg, 1235276.3.794_21.peg, 1235276.3.795_22.peg, C767_RS0114270, 1235276.3.1450.peg, C767_RS0102235, C767_RS0107255, 1235276.3.1479_12.peg, 1235276.3.460_12.peg, 1235276.3.1776_11_19.peg, 1235276.3.577_7.peg, C767_RS0102780, 1235276.3.576.peg, C767_RS0108670, C767_RS0108115, C767_RS0109005, 1235276.3.578.peg, C767_RS0101995, C767_RS0105315, C767_RS0103100